Pentose phosphate pathway in Yarrowia lipolytica CLIB122
Subsystem of Model Exported from COBRA Toolbox (Ampholyt/ppa-yli-comparison), a genome-scale metabolic model of Yarrowia lipolytica CLIB122. It holds 12 reactions and 11 genes.

reaction | equation | compartment | EC | gene rule | PMID
332: deoxyribokinase | ATP + 2-deoxy-D-ribose → H+_p+1 + ADP + 2-deoxy-D-ribose 5-phosphate | cytoplasm | - | YALI0B14927g | -
466: glucose 6-phosphate dehydrogenase | NADP(+) + D-glucose 6-phosphate → H+_p+1 + NADPH + 6-O-phosphono-D-glucono-1,5-lactone | cytoplasm | - | YALI0E22649g | -
91: 6-phosphogluconolactonase | H2O + 6-O-phosphono-D-glucono-1,5-lactone → H+_p+1 + 6-phospho-D-gluconate | cytoplasm | - | YALI0C19085g or YALI0E11671g | -
889: phosphogluconate dehydrogenase | NADP(+) + 6-phospho-D-gluconate → NADPH + CO2 + D-ribulose 5-phosphate | cytoplasm | - | YALI0B15598g | -
982: ribose-5-phosphate isomerase | D-ribulose 5-phosphate ⇌ ribose-5-phosphate | cytoplasm | - | YALI0B06941g | -
1049: transketolase 1 | ribose-5-phosphate + D-xylulose 5-phosphate ⇌ glyceraldehyde 3-phosphate + sedoheptulose 7-phosphate | cytoplasm | - | YALI0E06479g | -
1048: transaldolase | glyceraldehyde 3-phosphate + sedoheptulose 7-phosphate ⇌ D-erythrose 4-phosphate + D-fructose 6-phosphate | cytoplasm | - | YALI0F15587g | -
1050: transketolase 2 | D-erythrose 4-phosphate + D-xylulose 5-phosphate ⇌ D-fructose 6-phosphate + glyceraldehyde 3-phosphate | cytoplasm | - | YALI0E06479g | -
887: phosphofructokinase (s7p) | ATP + sedoheptulose 7-phosphate → H+_p+1 + ADP + sedoheptulose 1,7-bisphosphate | cytoplasm | - | YALI0D16357g | -
984: ribulose 5-phosphate 3-epimerase | D-ribulose 5-phosphate ⇌ D-xylulose 5-phosphate | cytoplasm | - | YALI0C11880g | -
969: ribokinase | ATP + D-ribose → H+_p+1 + ADP + ribose-5-phosphate | cytoplasm | - | YALI0B14927g | -
iYL0486: ATP:D-Gluconate 6-phosphotransferase | ATP + D-gluconate → H+_p+1 + ADP + 6-phospho-D-gluconate | cytoplasm | - | YALI0F07821g | -

Genes: YALI0C19085g, YALI0E11671g, YALI0B14927g, YALI0E22649g, YALI0D16357g, YALI0B15598g, YALI0B06941g, YALI0C11880g, YALI0F15587g, YALI0E06479g, YALI0F07821g